A KEGG organism pathway
Organism: Pandoraea pnomenusa DSM 16536 (Prokaryotes > Bacteria > Betaproteobacteria > Pandoraea)
Derived from the reference map by orthology, which does not show that the pathway is active here.

Reaction sequence 1 (genes listed for only part of it):
1. Sulfate <=> Adenylyl sulfate. ATP + Sulfate <=> Diphosphate + Adenylyl sulfate (R00529, EC 2.7.7.4). Catalysed by sulfate adenylyltransferase subunit 1: LV28_20715; sulfate adenylyltransferase subunit 2: LV28_20710.
2. Adenylyl sulfate => 3'-Phosphoadenylyl sulfate. Reaction R00509. No gene is listed for this step.
3. 3'-Phosphoadenylyl sulfate => Sulfite. Thioredoxin + 3'-Phosphoadenylyl sulfate <=> Thioredoxin disulfide + Sulfite + Adenosine 3',5'-bisphosphate (R02021, EC 1.8.4.8). Catalysed by phosphoadenosine phosphosulfate reductase: LV28_20705.
4. Sulfite <=> Hydrogen sulfide. Hydrogen sulfide + 3 NADP+ + 3 H2O <=> Sulfite + 3 NADPH + 3 H+ (R00858, EC 1.8.1.2). Catalysed by sulfite reductase (NADPH) flavoprotein alpha-component: LV28_03310, LV28_04090; sulfite reductase (NADPH) hemoprotein beta-component: LV28_04095, LV28_04210.

Further reactions:
Thiosulfate => Sulfate. Thiosulfate + 5 H2O + 8 Ferricytochrome c <=> 2 Sulfate + 8 Ferrocytochrome c + 10 H+ (R10151). Catalysed by L-cysteine S-thiosulfotransferase: LV28_13545; L-cysteine S-thiosulfotransferase: LV28_13540; S-sulfosulfanyl-L-cysteine sulfohydrolase: LV28_13530; sulfane dehydrogenase subunit SoxC: LV28_13570; sulfur-oxidizing protein SoxY: LV28_13555; sulfur-oxidizing protein SoxZ: LV28_13550; S-disulfanyl-L-cysteine oxidoreductase SoxD: LV28_13565.
Sulfite => Sulfate. Sulfite + H2O + 2 Ferricytochrome c <=> Sulfate + 2 Ferrocytochrome c + 2 H+ (R00528, EC 1.8.2.1). Catalysed by sulfite dehydrogenase (cytochrome) subunit B: LV28_13700; sulfite dehydrogenase (cytochrome) subunit A: LV28_13695.

Other genes on the map:
LV28_00595: sulfate transporter subunit [K23163]
LV28_00600: sulfate transporter [K02046]
LV28_00605: sulfate ABC transporter permease [K02047]
LV28_02655: taurine ABC transporter substrate-binding protein [K15551]
LV28_18000: taurine ABC transporter substrate-binding protein [K15551]
LV28_02660: ABC transporter permease [K15552]
LV28_17990: taurine ABC transporter permease [K15552]
LV28_17995: nitrate ABC transporter ATP-binding protein [K10831; EC 7.6.2.7]
LV28_09255: nitrate ABC transporter substrate-binding protein [K15553]
LV28_13795: nitrate ABC transporter substrate-binding protein [K15553]
LV28_23095: ABC transporter substrate-binding protein [K15553]
LV28_24250: ABC transporter substrate-binding protein [K15553]
LV28_09250: ABC transporter permease [K15554]
LV28_13785: ABC transporter permease [K15554]
LV28_24265: ABC transporter permease [K15554]
LV28_09245: ABC transporter [K15555; EC 7.6.2.14]
LV28_13790: mannosyltransferase [K15555; EC 7.6.2.14]
LV28_24255: mannosyltransferase [K15555; EC 7.6.2.14]

The pathway described above: Sulfur metabolism - Pandoraea pnomenusa DSM 16536
KEGG pathway ppnm00920
Class: Metabolism > Energy metabolism

Modules complete in this genome:
Sulfur oxidation, SOX system, thiosulfate => sulfate (M00595)
Sulfide oxidation, sulfide => sulfur (M00985)
